Artificial reactions in Homo sapiens
Subsystem of ecModel_batch (SysBioChalmers/EnzymeConstrained_humanModels), a genome-scale metabolic model of Homo sapiens. It holds 9 reactions.

reaction | equation | compartment | EC | gene rule | PMID
HMR_9725 | NADP+ [cytosol] + NADPH [nucleus] → NADP+ [nucleus] + NADPH [cytosol] | several | - | - | -
vitaminA | 11-cis-retinol [cytosol] + 18-hydroxy-all-trans-retinoate [cytosol] + 18-hydroxy-all-trans-retinoate [endoplasmic reticulum] + 4-hydroxyvitamin A1 [cytosol] + 4-hydroxyvitamin A1 [endoplasmic reticulum] + 4-OH-13-cis-retinal [cytosol] + 4-OH-13-cis-retinal [endoplasmic reticulum] + 4-OH-retinal [cytosol] + 4-OH-retinal [endoplasmic reticulum] + 4-oxo-13-cis-retinoate [endoplasmic reticulum] + 4-oxo-9-cis-retinal [cytosol] + 4-oxo-9-cis-retinal [endoplasmic reticulum] + 4-oxo-9-cis-retinoyl-beta-glucuronide [cytosol] + 4-oxo-9-cis-retinoyl-beta-glucuronide [endoplasmic reticulum] + 4-oxo-all-trans-retinoate [cytosol] + 4-oxo-all-trans-retinoate [endoplasmic reticulum] + 4-oxoretinol [cytosol] + 5,8-epoxy-13-cis-retinoate [cytosol] + 9-cis-retinol [cytosol] + N-retinylidene-N-retinylethanolamine [cytosol] → vitamin A derivatives [cytosol] | several | - | - | -
cofactors_vitamins | N6-(lipoyl)lysine [cytosol] + biotin [cytosol] + CoA [cytosol] + cobamide-coenzyme [mitochondria] + cytochrome-C [mitochondria] + FADH2 [cytosol] + L-carnitine [cytosol] + NADH [cytosol] + NADPH [cytosol] + riboflavin [cytosol] + tetrahydrobiopterin [cytosol] + THF [cytosol] + ubiquinol [mitochondria] + 0.1 vitamin A derivatives [cytosol] + 0.1 vitamin D derivatives [cytosol] + 0.1 vitamin E derivatives [cytosol] → cofactors and vitamins [cytosol] | several | - | - | -
biomass_components | alanine [cytosol] + arginine [cytosol] + asparagine [cytosol] + aspartate [cytosol] + cholesterol [cytosol] + cholesterol-ester pool [endoplasmic reticulum] + CL pool [cytosol] + cysteine [cytosol] + DNA [nucleus] + DNA-5-methylcytosine [nucleus] + glutamate [cytosol] + glutamine [cytosol] + glycine [cytosol] + histidine [cytosol] + isoleucine [cytosol] + leucine [cytosol] + lipid droplet [cytosol] + lysine [cytosol] + methionine [cytosol] + phenylalanine [cytosol] + phosphatidate-LD-TAG pool [cytosol] + PI pool [cytosol] + proline [cytosol] + RNA [cytosol] + serine [cytosol] + SM pool [cytosol] + threonine [cytosol] + tryptophan [cytosol] + tyrosine [cytosol] + valine [cytosol] + glycogen [cytosol] + cofactors and vitamins [cytosol] → biomass [cytosol] | several | - | - | -
vitaminD | 24-oxo-1alpha,23,25-trihydroxyvitamin D3 [cytosol] + 24-oxo-1alpha,23,25-trihydroxyvitamin D3 [mitochondria] + 25-hydroxyvitamin D3-26,23-lactone [cytosol] + 25-hydroxyvitamin D3-26,23-lactone [mitochondria] → vitamin D derivatives [cytosol] | several | - | - | -
vitaminE | 3-carboxy-alpha-chromanol + gamma-CEHC-glucuronide → vitamin E derivatives | cytosol | - | - | -
HMR_10017 | ATP + 0.1914 margaric acid + 0.1001 myristic acid + 0.0825 oleate + 1.0027 palmitate + 0.3868 pentadecylic acid + sn-glycerol-3-phosphate + 0.2365 stearate → AMP + PPi + phosphatidate | cytosol | - | - | -
biomass_HepG2 | 150 ATP [cytosol] + 0.04 cholesterol [cytosol] + 0.09 DNA [nucleus] + 150 H2O [cytosol] + 0.11 RNA [cytosol] + 0.02 glycogen [cytosol] + 0.05 fatty acid pool [cytosol] + 0.01 heparan sulfate [cytosol] + 0.557 metabolite pool [cytosol] + 0.12 phosphatidyl pool [cytosol] + 4.71 protein pool [cytosol] → 150 ADP [cytosol] + 150 Pi [cytosol] + biomass [cytosol] | several | - | - | -
(reversible) | NADP+ [nucleus] + NADPH [cytosol] → NADP+ [cytosol] + NADPH [nucleus] | several | - | - | -